De Novo Triacylglycerol Biosynthesis TG(8:0/i-14:0/i-22:0) (SMP0106613, PW107654)

Organism: Rattus norvegicus
Category: Metabolic

Description
A triglyceride (TG, triacylglycerol, TAG, or triacylglyceride) is an ester derived from glycerol and three fatty acids. Triglycerides are the main constituents of body fat in humans and other animals, as well as vegetable fat. They are also present in the blood to enable the bidirectional transference of adipose fat and blood glucose from the liver, and are a major component of human skin oils (Wikipedia). De novo biosynthesis of triglycerides is also known as the phosphatidic acid pathway, and it is mainly associated with the liver and adipose tissue. All membrane-localized enzymes are coloured dark green in the image. First, dihydroxyacetone phosphate (or glycerone phosphate) from glycolysis is used by the cytosolic enzyme glycerol-3-phosphate dehydrogenase [NAD(+)] to synthesize sn-glycerol 3-phosphate. Second, the mitochondrial outer membrane enzyme glycerol-3-phosphate acyltransferase esterifies an acyl-group to the sn-1 position of sn-glycerol 3-phosphate to form 1-acyl-sn-glycerol 3-phosphate (lysophosphatidic acid or LPA). The next three steps are localized to the endoplasmic reticulum membrane. The enzyme 1-acyl-sn-glycerol-3-phosphate acyltransferase converts LPA into phosphatidic acid (1,2-diacyl-sn-glycerol 3-phosphate) by esterifying an acyl-group to the sn-2 position of the glycerol backbone. Next, magnesium-dependent phosphatidate phosphatase catalyzes the conversion of phosphatidic acid into diacylglycerol. Last, the enzyme diacylglycerol O-acyltransferase synthesizes triacylglycerol from diacylglycerol and a fatty acyl-CoA.

Proteins
Glycerol-3-phosphate dehydrogenase [NAD(+)] (Gpd1l, D3ZAP9); Glycerol-3-phosphate acyltransferase 2, mitochondrial (Gpat2, D3ZI76); 1-acylglycerol-3-phosphate O-acyltransferase 1; Lipin 2; Diacylglycerol O-acyltransferase 1 (Dgat1, Q9ERM3)

Metabolites
Coenzyme A; DG(8:0/i-14:0/0:0); Dihydroxyacetone phosphate; Glycerol 3-phosphate; Hydrogen Ion; Isodocosanoyl-CoA; Isotetradecanoyl-CoA; LPA(8:0/0:0); NAD; NADH; Octanoyl-CoA; PA(8:0/i-14:0); Phosphate; TG(8:0/i-14:0/i-22:0); Water

Reactions and transport
1. NADH + Dihydroxyacetone phosphate + Hydrogen Ion => NAD + Glycerol 3-phosphate; enzyme: Glycerol-3-phosphate dehydrogenase [NAD(+)], cytoplasmic (Gpd1l)
2. Octanoyl-CoA + Glycerol 3-phosphate => Coenzyme A + LPA(8:0/0:0); enzyme: Glycerol-3-phosphate acyltransferase 2, mitochondrial (Gpat2)
3. Transport: LPA(8:0/0:0) [Mitochondrial Outer Membrane] => LPA(8:0/0:0) [Endoplasmic Reticulum Membrane]
4. LPA(8:0/0:0) + Isotetradecanoyl-CoA => Coenzyme A + PA(8:0/i-14:0); enzyme: 1-acylglycerol-3-phosphate O-acyltransferase 1
5. Water + PA(8:0/i-14:0) => DG(8:0/i-14:0/0:0) + Phosphate; enzyme: Lipin 2
6. DG(8:0/i-14:0/0:0) + Isodocosanoyl-CoA => Coenzyme A + TG(8:0/i-14:0/i-22:0); enzyme: Diacylglycerol O-acyltransferase (Dgat1)

Linked pathways
Glycolysis via Dihydroxyacetone phosphate